Glycine, serine and threonine metabolism in Bacteroides fragilis YCH46
Subsystem of KBase model GCF_000009925.1, a genome-scale metabolic model of Bacteroides fragilis YCH46. It holds 18 reactions and 21 genes.
The model file names no subsystems; reactions are grouped by the subsystem or pathway that their identifiers have in BiGG, VMH, KEGG or MetaCyc, so a group may be only a fragment of its pathway.

reaction | equation | compartment | EC | gene rule | PMID
rxn00337_c0: ATP:L-aspartate 4-phosphotransferase | ATP + L-Aspartate ⇌ ADP + 4-Phospho-L-aspartate | cytosol | 2.7.2.4 | BF0576 and BF3050 and BF0608 | -
rxn01643_c0: L-Aspartate-4-semialdehyde:NADP+ oxidoreductase (phosphorylating) | NADPH + H+ + 4-Phospho-L-aspartate → NADP + Phosphate + L-Aspartate4-semialdehyde | cytosol | 1.2.1.11 | BF0444 | -
rxn01301_c0: L-Homoserine:NAD+ oxidoreductase | NAD + L-Homoserine ⇌ NADH + H+ + L-Aspartate4-semialdehyde | cytosol | 1.1.1.3 | BF0608 | -
rxn01302_c0: L-Homoserine:NADP+ oxidoreductase | NADP + L-Homoserine ⇌ NADPH + H+ + L-Aspartate4-semialdehyde | cytosol | 1.1.1.3 | BF0608 | -
rxn00420_c0: O-phospho-L-serine phosphohydrolase | H2O + phosphoserine → Phosphate + L-Serine | cytosol | 3.1.3.3 | BF2300 | -
rxn00165_c0: L-serine ammonia-lyase | L-Serine → NH3 + Pyruvate | cytosol | 4.2.1.13, 4.3.1.17, 4.3.1.19 | BF1265 | -
rxn00692_c0: 5,10-Methylenetetrahydrofolate:glycine hydroxymethyltransferase | H2O + Glycine + 5-10-Methylenetetrahydrofolate ⇌ L-Serine + Tetrahydrofolate | cytosol | 2.1.2.1 | BF2204 | -
rxn01964_c0: L-serine hydro-lyase [adding 1-C-(indol-3-yl)glycerol 3-phosphate; L-tryptophan and glyceraldehyde-3-phosphate-forming] | L-Serine + Indoleglycerol phosphate → H2O + L-Tryptophan + Glyceraldehyde3-phosphate | cytosol | 4.2.1.20 | BF2656 and BF2650 | -
rxn06600_c0: S-aminomethyldihydrolipoylprotein:(6S)-tetrahydrofolate aminomethyltransferase (ammonia-forming) | Tetrahydrofolate + S-Aminomethyldihydrolipoylprotein → NH3 + 5-10-Methylenetetrahydrofolate + Dihydrolipolprotein | cytosol | 2.1.2.10 | BF1303 and BF4363 | -
rxn06493_c0: dihydrolipoylprotein:NAD+ oxidoreductase | NAD + Dihydrolipolprotein ⇌ NADH + H+ + Lipoylprotein | cytosol | 1.8.1.4 | BF0024 or (BF2025 and BF4363) or BF4363 | -
rxn06377_c0: glycine:lipoylprotein oxidoreductase (decarboxylating and acceptor-aminomethylating) | Glycine + H+ + Lipoylprotein → CO2 + S-Aminomethyldihydrolipoylprotein | cytosol | 1.4.4.2 | BF2025 | -
rxn01069_c0: O-phospho-L-homoserine phosphate-lyase (adding water;L-threonine-forming) | H2O + O-Phospho-L-homoserine → Phosphate + L-Threonine | cytosol | 4.2.3.1, 4.2.99.2 | BF0610 | -
rxn01068_c0: L-Threonine:NAD+ oxidoreductase | NAD + L-Threonine ⇌ NADH + H+ + L-2-Amino-acetoacetate | cytosol | 1.1.1.103 | BF2987 | -
rxn00274_c0: Acetyl-CoA:glycine C-acetyltransferase | Acetyl-CoA + Glycine ⇌ CoA + L-2-Amino-acetoacetate | cytosol | 2.3.1.29 | BF2988 and BF1960 | -
rxn00541_c0: L-threonine acetaldehyde-lyase (glycine-forming) | L-Threonine ⇌ Glycine + Acetaldehyde | cytosol | 4.1.2.5 | BF3384 | -
rxn00599_c0: Succinyl-CoA:glycine C-succinyl-transferase(decarboxylating) | Glycine + H+ + Succinyl-CoA → CoA + CO2 + 5-Aminolevulinate | cytosol | 2.3.1.37 | - | -
rxn01101_c0: 3-Phospho-D-glycerate:NAD+ 2-oxidoreductase | NAD + 3-Phosphoglycerate ⇌ NADH + H+ + 3-Phosphonooxypyruvate | cytosol | 1.1.1.95 | BF2019 and BF1882 | -
rxn02914_c0: 3-Phosphoserine:2-oxoglutarate aminotransferase | 2-Oxoglutarate + phosphoserine ⇌ L-Glutamate + 3-Phosphonooxypyruvate | cytosol | 2.6.1.52 | BF2018 | -

Genes: BF1265, BF0024, BF2025, BF4363, BF0576, BF3050, BF0608, BF2204, BF0444, BF2300, BF0610, BF2019, BF1882, BF1303, BF2987, BF3384, BF2656, BF2650, BF2988, BF1960, BF2018